One subsystem of KBase model GCF_000010285.1, a genome-scale metabolic model of Kocuria rhizophila DC2201: 3 reactions and 3 genes.
The model file names no subsystems; reactions are grouped by the subsystem or pathway that their identifiers have in BiGG, VMH, KEGG or MetaCyc, so a group may be only a fragment of its pathway.

1. rxn01203, EC 4.1.2.-
   2,4-Dihydroxyhept-2-enedioate => Pyruvate + 4-Oxobutanoate  (cytosol)
   Genes: KRH_RS10885
   KEGG R01647

2. 5-carboxymethyl-2-hydroxymuconic-semialdehyde:NAD+ oxidoreductase, EC 1.1.1.312, 1.2.1.45, 1.2.1.60
   H2O + NAD + 5-Carboxymethyl-2-hydroxymuconic semialdehyde => NADH + 2 H+ + 5-Carboxymethyl-2-hydroxymuconate  (cytosol)
   Genes: KRH_RS10900
   KEGG R04418

3. rxn02883, EC 4.2.1.-
   2,4-Dihydroxyhept-2-enedioate => H2O + 2-Oxohept-3-enedioate  (cytosol)
   Genes: KRH_RS10890
   KEGG R04132

Subsystem: Tyrosine metabolism